Path2Models BMID000000141579: Polyketide sugar unit biosynthesis
Organism: Pseudomonas entomophila (strain L48)
4 reactions and 12 genes.
The model assigns no subsystems; reactions are grouped by the KEGG pathway of their KEGG reaction, so a group may be only a fragment of its pathway. Arrows are two-way because the pipeline did not curate directions.

reaction | equation | compartment | EC | gene rule | PMID
MNXR19172_i: dTDP-6-deoxy-L-talose:NADP+ 4-oxidoreductase | H(+) + dTDP-4-dehydro-6-deoxy-L-mannose(2-) + NADPH <-> NADP(+) + dTDP-6-deoxy-beta-L-mannose | intracellular | 1.1.1.133, 1.1.1.134 | rfbD or PSEEN_RS02680 or MetaCyc_GJB8_225_MONOMER | -
MNXR20325_i: dTDP-4-dehydro-6-deoxy-D-glucose 3,5-epimerase | dTDP-4-dehydro-6-deoxy-L-mannose(2-) <-> dTDP-4-dehydro-6-deoxy-alpha-D-glucose | intracellular | 5.1.3.13 | rfbC or MetaCyc_GJB8_226_MONOMER | -
MNXR5009_i: dTDPglucose 4,6-hydro-lyase | H2O + dTDP-4-dehydro-6-deoxy-alpha-D-glucose <-> dTDP-alpha-D-glucose | intracellular | 4.2.1.46 | rfbB or rfbB or MetaCyc_GJB8_1414_MONOMER or MetaCyc_GJB8_228_MONOMER or MetaCyc_GJB8_4510_MONOMER | -
MNXR31449_i: dTTP:alpha-D-glucose-1-phosphate thymidylyltransferase | H(+) + diphosphate(3-) + dTDP-alpha-D-glucose <-> H(+) + dTTP(3-) + alpha-D-glucose 1-phosphate(2-) | intracellular | 2.7.7.24, 2.7.7.33 | rfbA or rfbA or MetaCyc_GJB8_227_MONOMER or MetaCyc_GJB8_4509_MONOMER | -